cis-vaccenate biosynthesis in an organism or community that the file does not name
Subsystem of sbicolor_plastidial_model_noOrganellar_duplicated (samseaver/omic_amn_mm), a genome-scale metabolic model of an organism or community that the file does not name. It holds 5 reactions and 7 genes.
The model file names no subsystems; reactions are grouped by the subsystem or pathway that their identifiers have in BiGG, VMH, KEGG or MetaCyc, so a group may be only a fragment of its pathway.

reaction | equation | compartment | EC | gene rule | PMID
rxn28487_d0_f: RXN-9555 | Cis-vaccenoyl-ACPs + H2O => (11Z)-octadec-11-enoate + H+ + ACP | d0 | 3.1.2.14 | Sobic.010G033300 or Sobic.002G256900 or Sobic.010G180400 or Sobic.002G256800 or Sobic.004G088100 | -
rxn17469_d0: (Z)-hexadec-11-enoyl-[acyl-carrier protein]:malonyl-[acyl-carrier protein] C-acyltransferase (decarboxylating) | 3-oxo-cis-vaccenoyl-ACPs + CO2 + ACP => O-(S-9Z-hexadecenoylpantetheine-4'-phosphoryl)-L-serine residue + Malonyl-acyl-carrierprotein- | d0 | 2.3.1.179 | - | -
rxn28487_d0_r: RXN-9555 | (11Z)-octadec-11-enoate + H+ + ACP => Cis-vaccenoyl-ACPs + H2O | d0 | 3.1.2.14 | - | -
rxn37651_d0_f: 1.3.1.9-RXN | NAD + Cis-vaccenoyl-ACPs => NADH + H+ + a ( 2-trans-11-cis)-octadeca-2,11-dienoyl-[acyl-carrier protein] | d0 | 1.3.1.9 | Sobic.007G112100 or Sobic.002G151000 | -
rxn37651_d0_r: 1.3.1.9-RXN | NADH + H+ + a ( 2-trans-11-cis)-octadeca-2,11-dienoyl-[acyl-carrier protein] => NAD + Cis-vaccenoyl-ACPs | d0 | 1.3.1.9 | - | -

Genes: Sobic.010G033300, Sobic.002G256900, Sobic.010G180400, Sobic.002G256800, Sobic.004G088100, Sobic.007G112100, Sobic.002G151000